A KEGG organism pathway
Organism: Ruegeria sp. AD91A (Prokaryotes > Bacteria > Alphaproteobacteria > Ruegeria)
Projected from a reference pathway through KEGG orthologs, so not all of it need apply to this organism.

Reaction sequence 1
Step 1: L-Tyrosine <=> 3-(4-Hydroxyphenyl)pyruvate. L-Tyrosine + 2-Oxoglutarate <=> 3-(4-Hydroxyphenyl)pyruvate + L-Glutamate (R00734, EC 2.6.1.1, 2.6.1.9). Catalysed by aspartate aminotransferase: D1823_12905, D1823_02775, D1823_18890; aspartate aminotransferase: D1823_14200; histidinol-phosphate aminotransferase: D1823_21265, D1823_09450, D1823_18240.
Step 2: 3-(4-Hydroxyphenyl)pyruvate => Homogentisate. 3-(4-Hydroxyphenyl)pyruvate + Oxygen <=> Homogentisate + CO2 (R02521, EC 1.13.11.27). Catalysed by 4-hydroxyphenylpyruvate dioxygenase: hppD (D1823_07240).
Step 3: Homogentisate => 4-Maleylacetoacetate. Homogentisate + Oxygen <=> 4-Maleylacetoacetate (R02519, EC 1.13.11.5). Catalysed by homogentisate 1,2-dioxygenase: D1823_10910.
Step 4: 4-Maleylacetoacetate <=> 4-Fumarylacetoacetate (R03181, EC 5.2.1.2). Catalysed by maleylacetoacetate isomerase: maiA (D1823_10935).
Step 5: 4-Fumarylacetoacetate => Acetoacetate + Fumarate. Acetoacetate + Fumarate <=> 4-Fumarylacetoacetate + H2O (R01364, EC 3.7.1.2). Catalysed by fumarylacetoacetase: fahA (D1823_10915).

Reaction sequence 2 (genes listed for only part of it)
Step 1: 3,4-Dihydroxyphenylacetate <=> 2-Hydroxy-5-carboxymethylmuconate semialdehyde. 3,4-Dihydroxyphenylacetate + Oxygen <=> 2-Hydroxy-5-carboxymethylmuconate semialdehyde (R03303, EC 1.13.11.15). Catalysed by 3,4-dihydroxyphenylacetate 2,3-dioxygenase: hpaD (D1823_21450).
Step 2: 2-Hydroxy-5-carboxymethylmuconate semialdehyde <=> 5-Carboxymethyl-2-hydroxymuconate. 2-Hydroxy-5-carboxymethylmuconate semialdehyde + NAD+ + H2O <=> 5-Carboxymethyl-2-hydroxymuconate + NADH + H+ (R04418, EC 1.2.1.60). Catalysed by 5-carboxymethyl-2-hydroxymuconic-semialdehyde dehydrogenase: hpaE (D1823_21455).
Step 3: 5-Carboxymethyl-2-hydroxymuconate <=> 5-Carboxy-2-oxohept-3-enedioate (R04379, EC 5.3.3.10). Catalysed by 5-carboxymethyl-2-hydroxymuconate isomerase: D1823_21460.
Step 4: 5-Carboxy-2-oxohept-3-enedioate => 2-Hydroxyhepta-2,4-dienedioate. Reaction R04380. No gene is listed for this step.
Step 5: 2-Hydroxyhepta-2,4-dienedioate <=> 2-Oxohept-3-enedioate. Reaction R04134. No gene is listed for this step.

Further reactions
  3,4-Dihydroxy-L-phenylalanine => Dopamine. 3,4-Dihydroxy-L-phenylalanine <=> Dopamine + CO2 (R02080, EC 4.1.1.28). Catalysed by aromatic-L-amino-acid/L-tryptophan decarboxylase: D1823_21445.
  L-Tyrosine => Tyramine. L-Tyrosine <=> Tyramine + CO2 (R00736, EC 4.1.1.28). Catalysed by aromatic-L-amino-acid/L-tryptophan decarboxylase: D1823_21445.
  Tyramine => 4-Hydroxyphenylacetaldehyde. Tyramine + H2O + Oxygen <=> 4-Hydroxyphenylacetaldehyde + Ammonia + Hydrogen peroxide (R02382, EC 1.4.3.4). Catalysed by monoamine oxidase: D1823_02705.
  3-Fumarylpyruvate => Pyruvate + Fumarate. 3-Fumarylpyruvate + H2O <=> Fumarate + Pyruvate (R01085, EC 3.7.1.20). Catalysed by fumarylpyruvate hydrolase: D1823_15200.
  2-Hydroxyhepta-2,4-dienedioate => 2,4-Dihydroxyhept-2-enedioate. 2-Hydroxyhepta-2,4-dienedioate + H2O <=> 2,4-Dihydroxyhept-2-enedioate (R06897, EC 4.2.1.-). Catalysed by 2-oxo-hept-3-ene-1,7-dioate hydratase: hpaH (D1823_21435).
  2,4-Dihydroxyhept-2-enedioate => Succinate semialdehyde. Succinate semialdehyde + Pyruvate <=> 2,4-Dihydroxyhept-2-enedioate (R01647, EC 4.1.2.52). Catalysed by 4-hydroxy-2-oxoheptanedioate aldolase: D1823_12910, D1823_15170, D1823_21430.
  Succinate semialdehyde => Succinate. Succinate semialdehyde + NAD+ + H2O <=> Succinate + NADH + H+ (R00713, EC 1.2.1.16). Catalysed by succinate-semialdehyde dehydrogenase / glutarate-semialdehyde dehydrogenase: D1823_20125, D1823_14060.
  Succinate semialdehyde => Succinate. Succinate semialdehyde + NADP+ + H2O <=> Succinate + NADPH + H+ (R00714, EC 1.2.1.16, 1.2.1.79). Catalysed by succinate-semialdehyde dehydrogenase / glutarate-semialdehyde dehydrogenase: D1823_20125, D1823_14060.
  2-Oxohept-3-enedioate => 2,4-Dihydroxyhept-2-enedioate. 2-Oxohept-3-enedioate + H2O <=> 2,4-Dihydroxyhept-2-enedioate (R04132, EC 4.2.1.-). Catalysed by 2-oxo-hept-3-ene-1,7-dioate hydratase: hpaH.
  Dopamine => 3,4-Dihydroxyphenylacetaldehyde. Dopamine + H2O + Oxygen <=> 3,4-Dihydroxyphenylacetaldehyde + Ammonia + Hydrogen peroxide (R04300, EC 1.4.3.4). Catalysed by monoamine oxidase: D1823_02705.
  3-Methoxytyramine => 3-Methoxy-4-hydroxyphenylacetaldehyde. 3-Methoxytyramine + H2O + Oxygen <=> 3-Methoxy-4-hydroxyphenylacetaldehyde + Hydrogen peroxide + Ammonia (R04890, EC 1.4.3.4). Catalysed by monoamine oxidase: D1823_02705.
  L-Noradrenaline => 3,4-Dihydroxymandelaldehyde. L-Noradrenaline + H2O + Oxygen <=> 3,4-Dihydroxymandelaldehyde + Ammonia + Hydrogen peroxide (R02532, EC 1.4.3.4). Catalysed by monoamine oxidase: D1823_02705.
  L-Normetanephrine => 3-Methoxy-4-hydroxyphenylglycolaldehyde. L-Normetanephrine + H2O + Oxygen <=> 3-Methoxy-4-hydroxyphenylglycolaldehyde + Ammonia + Hydrogen peroxide (R04893, EC 1.4.3.4). Catalysed by monoamine oxidase: D1823_02705.
  L-Adrenaline => 3,4-Dihydroxymandelaldehyde. L-Adrenaline + H2O + Oxygen <=> 3,4-Dihydroxymandelaldehyde + Methylamine + Hydrogen peroxide (R02919, EC 1.4.3.4). Catalysed by monoamine oxidase: D1823_02705.
  L-Metanephrine => 3-Methoxy-4-hydroxyphenylglycolaldehyde. L-Metanephrine + H2O + Oxygen <=> 3-Methoxy-4-hydroxyphenylglycolaldehyde + Hydrogen peroxide + Methylamine (R04894, EC 1.4.3.4). Catalysed by monoamine oxidase: D1823_02705.
  3,4-Dihydroxyphenylethyleneglycol <=> 3,4-Dihydroxymandelaldehyde. 3,4-Dihydroxyphenylethyleneglycol + NAD+ <=> 3,4-Dihydroxymandelaldehyde + NADH + H+ (R04880, EC 1.1.1.1). Catalysed by S-(hydroxymethyl)glutathione dehydrogenase / alcohol dehydrogenase: D1823_15730, D1823_18580; alcohol dehydrogenase, propanol-preferring: adhP (D1823_02425).

Name of this pathway: Tyrosine metabolism - Ruegeria sp. AD91A
KEGG pathway rua00350
Class: Metabolism > Amino acid metabolism
